echinatin biosynthesis in an organism or community that the file does not name
Subsystem of metaCycRxns (SysBioChalmers/RAVEN), a genome-scale metabolic model of an organism or community that the file does not name. It holds 5 reactions.

- Isoliquiritigenin → Liquiritigenin. flavanone lyase (decyclizing) (EC 5.5.1.6), no gene assigned.
- Liquiritigenin + O2 + Red-NADPH-Hemoprotein-Reductases → 2-hydroxyliquiritigenin + Flavin + H2O. RXN-19660 (EC 1.14.14.162), no gene assigned.
- 2-hydroxyliquiritigenin ⇌ Licodione + H+. RXN-19661, no gene assigned.
- Licodione + S-Adenosyl-L-methionine → S-Adenosyl-homocysteine + 2'-O-Methyllicodione + H+. S-Adenosyl-L-methionine:licodione 2'-O-methyltransferase (EC 2.1.1.65), no gene assigned.
- 2'-O-Methyllicodione → 4',4-dihydroxy-2-methoxychalcone. RXN-10848, no gene assigned.